SRR9205691.asm1 (Gibbons-Lab/2021_microbiome_course_data): Fatty Acid Degradation
Organism: an organism or community that the file does not name
5 reactions and 6 genes.
The model file names no subsystems; reactions are grouped by the subsystem or pathway that their identifiers have in BiGG, VMH, KEGG or MetaCyc, so a group may be only a fragment of its pathway.

- Crotonoyl-CoA + H+ + NADH → Butanoyl-CoA + NAD+ in the cytosol. Acyl-CoA dehydrogenase (butanoyl-CoA) (EC 1.3.1.44, 1.3.1.9, 1.3.99.2), encoded by k141_31_154.
- H+ + Trans-Hex-2-enoyl-CoA + NADH ⇌ Hexanoyl-CoA (n-C6:0CoA) + NAD+ in the cytosol. Acyl-CoA dehydrogenase (hexanoyl-CoA) (EC 1.3.1.44), encoded by k141_31_154.
- NAD+ + Octanoyl-CoA (n-C8:0CoA) ⇌ H+ + NADH + Trans-Oct-2-enoyl-CoA in the cytosol. Acyl-CoA dehydrogenase (octanoyl-CoA) (EC 1.3.99.3), encoded by k141_31_154.
- ATP + CoA + Tetradecanoate (n-C14:0) → AMP + Diphosphate + Tetradecanoyl-CoA (n-C14:0CoA) in the cytosol. Fatty acid  CoA ligase  tetradecanoate, encoded by k141_1_140 or k141_28_28 or k141_45_121 or k141_63_32 or k141_68_73.
- NAD+ + Tetradecanoyl-CoA (n-C14:0CoA) ⇌ H+ + NADH + Trans-Tetradec-2-enoyl-CoA in the cytosol. Acyl-CoA dehydrogenase (tetradecanoyl-CoA) (EC 1.3.99.3), encoded by k141_31_154.